Lactobacillus brevis strain DPC 6108 (Tjmoutinho/Lactobacillus): Fatty acid elongation
Organism: Levilactobacillus brevis
13 reactions and 2 genes.
The model file names no subsystems; reactions are grouped by the subsystem or pathway that their identifiers have in BiGG, VMH, KEGG or MetaCyc, so a group may be only a fragment of its pathway.

1. (S)-3-Hydroxyhexadecanoyl-CoA:NAD+ oxidoreductase, EC 1.1.1.211, 1.1.1.35
   NAD + (S)-3-Hydroxyhexadecanoyl-CoA ⇌ NADH + H+ + 3-Oxopalmitoyl-CoA  (cytosol)
   Genes: 1580__SBML_DOTWSBML_DOT__peg_._1616 or 1580__SBML_DOTWSBML_DOT__peg_._1616

2. myristoyl-CoA:acetylCoA C-myristoyltransferase, EC 2.3.1.155, 2.3.1.16
   Acetyl-CoA + Myristoyl-CoA ⇌ CoA + 3-Oxopalmitoyl-CoA  (cytosol)
   Genes: 1580__SBML_DOTWSBML_DOT__peg_._850

3. Hexanoyl-CoA:acetyl-CoA C-acyltransferase, EC 2.3.1.16
   Acetyl-CoA + Hexanoyl-CoA ⇌ CoA + 3-Oxooctanoyl-CoA  (cytosol)
   Genes: 1580__SBML_DOTWSBML_DOT__peg_._850

4. (S)-Hydroxyoctanoyl-CoA:NAD+ oxidoreductase, EC 1.1.1.211, 1.1.1.35
   NAD + (S)-Hydroxyoctanoyl-CoA ⇌ NADH + H+ + 3-Oxooctanoyl-CoA  (cytosol)
   Genes: 1580__SBML_DOTWSBML_DOT__peg_._1616 or 1580__SBML_DOTWSBML_DOT__peg_._1616

5. (S)-3-Hydroxytetradecanoyl-CoA:NAD+ oxidoreductase, EC 1.1.1.211, 1.1.1.35
   NAD + (S)-3-Hydroxytetradecanoyl-CoA ⇌ NADH + H+ + 3-Oxotetradecanoyl-CoA  (cytosol)
   Genes: 1580__SBML_DOTWSBML_DOT__peg_._1616 or 1580__SBML_DOTWSBML_DOT__peg_._1616

6. Lauroyl-CoA:acetyl-CoA C-acyltransferase, EC 2.3.1.16
   Acetyl-CoA + Lauroyl-CoA ⇌ CoA + 3-Oxotetradecanoyl-CoA  (cytosol)
   Genes: 1580__SBML_DOTWSBML_DOT__peg_._850

7. (S)-Hydroxydecanoyl-CoA:NAD+ oxidoreductase, EC 1.1.1.211, 1.1.1.35
   NAD + (S)-Hydroxydecanoyl-CoA ⇌ NADH + H+ + 3-Oxodecanoyl-CoA  (cytosol)
   Genes: 1580__SBML_DOTWSBML_DOT__peg_._1616 or 1580__SBML_DOTWSBML_DOT__peg_._1616

8. Octanoyl-CoA:acetyl-CoA C-acyltransferase, EC 2.3.1.16
   Acetyl-CoA + Octanoyl-CoA ⇌ CoA + 3-Oxodecanoyl-CoA  (cytosol)
   Genes: 1580__SBML_DOTWSBML_DOT__peg_._850

9. Decanoyl-CoA:acetyl-CoA C-acyltransferase, EC 2.3.1.16
   Acetyl-CoA + Decanoyl-CoA ⇌ CoA + 3-Oxododecanoyl-CoA  (cytosol)
   Genes: 1580__SBML_DOTWSBML_DOT__peg_._850

10. (S)-3-Hydroxydodecanoyl-CoA:NAD+ oxidoreductase, EC 1.1.1.211, 1.1.1.35
   NAD + (S)-3-Hydroxydodecanoyl-CoA ⇌ NADH + H+ + 3-Oxododecanoyl-CoA  (cytosol)
   Genes: 1580__SBML_DOTWSBML_DOT__peg_._1616 or 1580__SBML_DOTWSBML_DOT__peg_._1616

11. (3S)-3-Hydroxyacyl-CoA:NAD+ oxidoreductase, EC 1.1.1.-, 1.1.1.211, 1.1.1.35
   NAD + (S)-3-Hydroxyacyl-CoA ⇌ NADH + H+ + 3-Oxoacyl-CoA  (cytosol)
   Genes: 1580__SBML_DOTWSBML_DOT__peg_._1616

12. (S)-Hydroxyhexanoyl-CoA:NAD+ oxidoreductase, EC 1.1.1.211, 1.1.1.35
   NAD + (S)-Hydroxyhexanoyl-CoA ⇌ NADH + H+ + 3-Oxohexanoyl-CoA  (cytosol)
   Genes: 1580__SBML_DOTWSBML_DOT__peg_._1616 or 1580__SBML_DOTWSBML_DOT__peg_._1616

13. butanoyl-CoA:acetyl-CoA C-butanoyltransferase, EC 2.3.1.16, 2.3.1.9
   Acetyl-CoA + Butyryl-CoA ⇌ CoA + 3-Oxohexanoyl-CoA  (cytosol)
   Genes: 1580__SBML_DOTWSBML_DOT__peg_._850 or 1580__SBML_DOTWSBML_DOT__peg_._850